Porphyrin and chlorophyll metabolism in Dehalobacter restrictus
Subsystem of Dehalobacter restrictus SAD (LMSE/Dehalobacter_modelling), a genome-scale metabolic model of Dehalobacter restrictus. It holds 10 reactions.
The model file names no subsystems; reactions are grouped by the subsystem or pathway that their identifiers have in BiGG, VMH, KEGG or MetaCyc, so a group may be only a fragment of its pathway.

- S-Adenosyl-L-methionine + Precorrin 2 ⇌ S-Adenosyl-homocysteine + H+ + Precorrin 3A in the cytosol. S-Adenosyl-L-methionineprecorrin-4 C20-methyltransferase (EC 2.1.1.130), no gene assigned.
- S-Adenosyl-L-methionine + Precorrin 4 ⇌ S-Adenosyl-homocysteine + H+ + Precorrin 5 in the cytosol. S-adenosyl-L-methionineprecorrin-4 C11 methyltransferase (EC 2.1.1.133), no gene assigned.
- 2 S-Adenosyl-L-methionine + Precorrin 6B ⇌ 2 S-Adenosyl-homocysteine + CO2 + 2 H+ + Precorrin 8 in the cytosol. S-Adenosyl-L-methionine1-precorrin-6Y C5,15-methyltransferase (EC 2.1.1.132), no gene assigned.
- Co2+ + Sirohydrochlorin ⇌ Cobalt-precorrin 2 in the cytosol. sirohydrochlorin cobalt-lyase (EC 4.99.1.3), no gene assigned.
- S-Adenosyl-L-methionine + Cobalt-precorrin 2 → S-Adenosyl-homocysteine + Cobalt-factor III + H+ in the cytosol. S-adenosyl-L-methionine:cobalt-factor-II C20-methyltransferase (EC 2.1.1.151), no gene assigned.
- 2 ATP + Cobyrinate + 2 L-Glutamine + 2 H2O ⇌ 2 ADP + Cob(II)yrinate diamide + 2 L-Glutamate + 2 H+ + 2 Phosphate in the cytosol. cobyrinate:L-glutamine amido-ligase (ADP-forming) (EC 6.3.5.11), no gene assigned.
- 2 Cob(II)yrinate diamide + FMNH2 → 2 Cob(I)yrinate diamide + FMN + 2 H+ in the cytosol. cob(II)yrinic acid-a,c-diamide:FMN oxidoreductase (EC 1.16.8.1), no gene assigned.
- ATP + Cob(I)yrinate diamide + H+ ⇌ Adenosyl cobyrinate diamide + Triphosphate in the cytosol. ATPcob(I)yrinic acid-a,c-diamide Cobeta-adenosyltransferase (EC 2.5.1.17), no gene assigned.
- 2 ATP + 2 L-Glutamine + 2 H2O + Hydrogenobyrinate ⇌ 2 ADP + 2 L-Glutamate + 3 H+ + Hydrogenobyrinate diamide + 2 Phosphate in the cytosol. Hydrogenobyrinate  = Hydrogenobyrinate a,c diamide, no gene assigned.
- NADP + Precorrin 6B ⇌ H+ + NADPH + Precorrin 6A in the cytosol. precorrin-6YNADP+ oxidoreductase (EC 1.3.1.54), no gene assigned.